A KEGG organism pathway
Organism: Pseudomonas protegens CHA0 (Prokaryotes > Bacteria > other Gammaproteobacteria > Pseudomonas)
The steps and any description are KEGG's general ones. This genome's genes are matched to them by orthology.

Interactions and regulation (reference wiring, genes placed by orthology):
* The complex of chpC + pilI + pilJ + cheA2 activates pilH and pilG by phosphorylation.
* vfr group (vfr, PFLCHA0_c01990 [crp], PFLCHA0_c15450 [crp], PFLCHA0_c52340 [crp]) represses expression of ntrC.
* rcsC7 activates PFLCHA0_c16830 [hptB] by phosphorylation.
* PFLCHA0_c16830 [hptB] activates PFLCHA0_c16820 [hsbR] by phosphorylation.
* PFLCHA0_c16820 [hsbR] inhibits PFLCHA0_c16810 [hsbA] by phosphorylation.
* PFLCHA0_c16810 [hsbA] inhibits PFLCHA0_c45550 [flgM].
* PFLCHA0_c45550 [flgM] inhibits fliA.
* luxQ1 activates PFLCHA0_c16830 [hptB] by phosphorylation.
* rcsC1 activates PFLCHA0_c16830 [hptB] by phosphorylation.
* barA2 activates gacS3.
* gacS3 activates uvrY1/gacA by phosphorylation.
* csrA1/csrA2 represses expression of prkC group (prkC, prpC2, fha, hcp, clpV, PFLCHA0_c60390 [impM], PFLCHA0_c60400 [impL], PFLCHA0_c60420 [impJ], PFLCHA0_c60450 [impA], PFLCHA0_c60460 [impB], PFLCHA0_c60470 [impC], PFLCHA0_c60510 [impH]) and wcaJ group (wcaJ, algA1, algA2, manC, PFLCHA0_c42730 [pslD], PFLCHA0_c42740 [pslE], PFLCHA0_c42750 [pslF], PFLCHA0_c42760 [pslG], PFLCHA0_c42770 [pslH], PFLCHA0_c42780 [pslI], PFLCHA0_c42790 [pslJ]).
* csrA1/csrA2 indirectly inhibits ydaM3/PFLCHA0_c36370 [sadC].
* The complex of mcp1 + PFLCHA0_c11500 [wspB]/PFLCHA0_c11520 [wspD] + frzE activates cph21 and cheB1 by phosphorylation.
* cheB1 inhibits mcp1.
* gacS1 inhibits gacS3.
* 3',5'-Cyclic diGMP activates PFLCHA0_c30180 [pelD] and alg1.
* 3',5'-Cyclic diGMP inhibits ntrC.
* ntrC represses expression of wcaJ group, PFLCHA0_c30150 [pelA], PFLCHA0_c30160 [pelB], PFLCHA0_c30170 [pelC], PFLCHA0_c30180 [pelD], PFLCHA0_c30190 [pelE], PFLCHA0_c30200 [pelF] and PFLCHA0_c30210 [pelG].

Genes:
* pilJ (PFLCHA0_c57790): protein PilJ [K02660]
* pilI (PFLCHA0_c57800): protein PilI [K02659]
* cheA2 (PFLCHA0_c57780): chemotaxis protein CheA [K06596]
* chpC (PFLCHA0_c57770): chemosensory protein ChpC [K06598]
* pilH (PFLCHA0_c57810): protein PilH [K02658]
* pilG (PFLCHA0_c57820): protein PilG [K02657]
* icc (PFLCHA0_c05520): protein Icc [K03651; EC 3.1.4.53]
* PFLCHA0_c01990: cyclic nucleotide-binding protein [K10914]
* PFLCHA0_c15450: cyclic nucleotide-binding protein [K10914]
* PFLCHA0_c52340: cyclic nucleotide-binding domain protein [K10914]
* vfr (PFLCHA0_c55720): cyclic AMP receptor-like protein Vfr [K10914]
* ntrC (PFLCHA0_c16720): nitrogen assimilation regulatory protein NtrC [K10941]
* trpE (PFLCHA0_c55820): anthranilate synthase component 1 [K01657; EC 4.1.3.27]
* trpG (PFLCHA0_c55760): anthranilate synthase component II [K01658; EC 4.1.3.27]
* gacS3 (PFLCHA0_c45240): sensor protein GacS [K07678; EC 2.7.13.3]
* barA2 (PFLCHA0_c53960): signal transduction histidine-protein kinase BarA [K20971]
* gacS1 (PFLCHA0_c06740): sensor protein GacS [K20972]
* uvrY1 (PFLCHA0_c22730): response regulator UvrY [K07689]
* gacA (PFLCHA0_c36050): response regulator GacA [K07689]
* csrA1 (PFLCHA0_c21410): carbon storage regulator [K03563]
* csrA2 (PFLCHA0_c45760): carbon storage regulator [K03563]
* rcsC7 (PFLCHA0_c43070): sensor protein RcsC [K20973; EC 2.7.13.3]
* luxQ1 (PFLCHA0_c17760): autoinducer 2 sensor kinase/phosphatase LuxQ [K20974; EC 2.7.13.3]
* rcsC1 (PFLCHA0_c22640): sensor kinase protein RcsC [K20975; EC 2.7.13.3]
* PFLCHA0_c16830: Hpt domain protein [K20976]
* PFLCHA0_c16820: response regulator [K20977]
* PFLCHA0_c16810: putative anti-sigma factor antagonist [K20978]
* PFLCHA0_c45550: putative negative regulator of flagellin synthesis FlgM [K02398]
* fliA (PFLCHA0_c17050): RNA polymerase sigma factor for flagellar operon [K02405]
* prkC (PFLCHA0_c60370): serine/threonine-protein kinase PrkC [K11912; EC 2.7.11.1]
* prpC2 (PFLCHA0_c60380): protein phosphatase PrpC [K11915; EC 3.1.3.16]
* PFLCHA0_c60390: hypothetical protein [K11890]
* PFLCHA0_c60400: hypothetical protein [K11891]
* PFLCHA0_c60420: hypothetical protein [K11893]
* fha (PFLCHA0_c60440): type VI secretion protein Fha [K11913]
* PFLCHA0_c60450: hypothetical protein [K11902]
* PFLCHA0_c60460: hypothetical protein [K11901]
* PFLCHA0_c60470: hypothetical protein [K11900]
* hcp (PFLCHA0_c60480): protein Hcp [K11903]
* PFLCHA0_c60510: hypothetical protein [K11895]
* clpV (PFLCHA0_c60520): protein ClpV [K11907]
* mcp1 (PFLCHA0_c11490): methyl-accepting chemotaxis protein [K13487]
* frzE (PFLCHA0_c11530): gliding motility regulatory protein FrzE [K13490]
* PFLCHA0_c11500: CheW domain protein [K13488]
* PFLCHA0_c11520: CheW domain protein [K13489]
* cheB1 (PFLCHA0_c11540): chemotaxis response regulator protein-glutamate methylesterase [K13491; EC 3.1.1.61]
* cph21 (PFLCHA0_c11550): phytochrome-like protein Cph2 [K11444; EC 2.7.7.65]
* PFLCHA0_c36370: hypothetical protein [K21019; EC 2.7.7.65]
* ydaM3 (PFLCHA0_c47800): putative diguanylate cyclase YdaM [K21019; EC 2.7.7.65]
* yfiN (PFLCHA0_c07540): putative diguanylate cyclase YfiN [K21021; EC 2.7.7.65]
* PFLCHA0_c29060: hypothetical protein [K21023; EC 2.7.7.65]
* PFLCHA0_c48080: hypothetical protein [K21024; EC 3.1.4.52]
* wcaJ (PFLCHA0_c42710): putative colanic biosynthesis UDP-glucose lipid carrier transferase WcaJ [K20997]
* algA1 (PFLCHA0_c10330): alginate biosynthesis protein AlgA [K16011; EC 2.7.7.13, 5.3.1.8]
* algA2 (PFLCHA0_c19670): alginate biosynthesis protein AlgA [K16011; EC 2.7.7.13, 5.3.1.8]
* manC (PFLCHA0_c42720): mannose-1-phosphate guanylyltransferase ManC [K16011; EC 2.7.7.13, 5.3.1.8]
* PFLCHA0_c42730: polysaccharide biosynthesis/export protein [K20987]
* PFLCHA0_c42740: exopolysaccharide biosynthesis protein [K20998]
* PFLCHA0_c42750: glycosyl transferase, group 1 family protein [K20999]
* PFLCHA0_c42760: putative glycosyl hydrolase [K21000]
* PFLCHA0_c42770: glycosyl transferase, group 1 family protein [K21001]
* PFLCHA0_c42780: glycosyl transferase, group 1 family protein [K21002]
* PFLCHA0_c42790: putative membrane protein [K21003]
* PFLCHA0_c42810: soraphen polyketide synthase
* PFLCHA0_c30150: hypothetical protein [K21006]
* PFLCHA0_c30160: hypothetical protein [K21007]
* PFLCHA0_c30170: putative lipoprotein [K21008]
* PFLCHA0_c30180: hypothetical protein [K21009]
* PFLCHA0_c30190: hypothetical protein [K21010]
* PFLCHA0_c30200: lipopolysaccharide biosynthesis protein [K21011]
* PFLCHA0_c30210: putative membrane protein [K21012]
* alg1 (PFLCHA0_c10420): alginate biosynthesis protein Alg [K19291; EC 2.4.1.33]

This pathway is Biofilm formation - Pseudomonas aeruginosa - Pseudomonas protegens CHA0.
KEGG pathway pprc02025
Class: Cellular Processes > Cellular community - prokaryotes
